One subsystem of AGORA2 Enterococcus faecalis T4, a genome-scale metabolic model of Enterococcus faecalis T4, version 2.01: 22 reactions and 16 genes.

reaction | equation | compartment | EC | gene rule | PMID
Carbamoyl-Phosphate Synthase (Glutamine-Hydrolysing) | 2 ATP + L-glutamine + H2O + Bicarbonate → 2 ADP + Carbamoyl phosphate + L-glutamate + 2 H+ + phosphate | cytosol | 6.3.5.5 | 1169253.3.1529_1.peg or 1169253.3.1530_4.peg | -
aspartate carbamoyltransferase | L-aspartate + Carbamoyl phosphate → N-Carbamoyl-L-aspartate + H+ + phosphate | cytosol | 2.1.3.2 | 1169253.3.1532_5.peg | -
Dihydroorotase | (S)-dihydroorotate + H2O ⇌ N-Carbamoyl-L-aspartate + H+ | cytosol | 3.5.2.3 | 1169253.3.1531_6.peg | -
CTP Synthase (Glutamine) | ATP + L-glutamine + H2O + UTP → ADP + CTP + L-glutamate + 2 H+ + phosphate | cytosol | 6.3.4.2 | 1169253.3.1029_19.peg | -
Fumarate dependent DHORD | (S)-dihydroorotate + Fumarate → Orotate + Succinate | cytosol | 1.3.98.1 | 1169253.3.2240_8.peg or 1169253.3.287_9.peg | -
Orotidine-5-phosphate pyrophosphate phosphoribosyltransferase | Orotate + 5-Phospho-alpha-D-ribose 1-diphosphate → Orotidine 5-phosphate + Diphosphate | cytosol | 2.4.2.10 | 1169253.3.1525_13.peg | -
Orotidine-5-Phosphate Decarboxylase | H+ + Orotidine 5-phosphate → CO2 + UMP | cytosol | 4.1.1.23 | 1169253.3.1526_14.peg | -
Uridine Kinase (ATP:Uridine) | ATP + Uridine → ADP + H+ + UMP | cytosol | 2.7.1.213, 2.7.1.48 | WUA_RS06990 | -
cytidine kinase (dCTP:Cytidine) | Cytidine + dCTP → CMP + dCDP + H+ | cytosol | 2.7.1.48 | WUA_RS06990 | -
cytidine kinase (dUTP:Cytidine) | Cytidine + dUTP → CMP + dUDP + H+ | cytosol | 2.7.1.48 | WUA_RS06990 | -
cytidine kinase (dATP:Cytidine) | Cytidine + dATP → CMP + dADP + H+ | cytosol | 2.7.1.48 | WUA_RS06990 | -
cytidine kinase (dGTP:Cytidine) | Cytidine + dGTP → CMP + dGDP + H+ | cytosol | 2.7.1.48 | WUA_RS06990 | -
cytidine kinase (dTTP:Cytidine) | Cytidine + dTTP → CMP + dTDP + H+ | cytosol | 2.7.1.48 | WUA_RS06990 | -
uridine kinase (GTP:Uridine) | GTP + Uridine → GDP + H+ + UMP | cytosol | 2.7.1.48 | WUA_RS06990 | -
uridine kinase (ITP:Uridine) | ITP(3-) + Uridine → H+ + IDP(3-) + UMP | cytosol | 2.7.1.48 | WUA_RS06990 | -
uridine kinase (UTP:Uridine) | Uridine + UTP → H+ + UDP + UMP | cytosol | 2.7.1.48 | WUA_RS06990 | -
uridine kinase (dCTP:Uridine) | dCTP + Uridine → dCDP + H+ + UMP | cytosol | 2.7.1.48 | WUA_RS06990 | -
uridine kinase (dUTP:Uridine) | dUTP + Uridine → dUDP + H+ + UMP | cytosol | 2.7.1.48 | WUA_RS06990 | -
uridine kinase (dATP:Uridine) | dATP + Uridine → dADP + H+ + UMP | cytosol | 2.7.1.48 | WUA_RS06990 | -
uridine kinase (dGTP:Uridine) | dGTP + Uridine → dGDP + H+ + UMP | cytosol | 2.7.1.48 | WUA_RS06990 | -
uridine kinase (dTTP:Uridine) | dTTP + Uridine → dTDP + H+ + UMP | cytosol | 2.7.1.48 | WUA_RS06990 | -
yUMP synthetase | alpha-D-Ribose 5-phosphate + uracil ⇌ H2O + Pseudouridine 5-phosphate | cytosol | 4.2.1.70 | ((WUA_RS16540 or WUA_RS04660) and WUA_RS09350) or (WUA_RS11155 and WUA_RS10260 and unknown gene and WUA_RS06300 and unknown genes | -

Subsystem: Pyrimidine synthesis